Phenylalanine metabolism in Acinetobacter baumannii AB TG2028
Subsystem of AGORA2 Acinetobacter baumannii AB TG2028, a genome-scale metabolic model of Acinetobacter baumannii AB TG2028, version 2.01. It holds 18 reactions and 24 genes.

reaction | equation | compartment | EC | gene rule | PMID
DDPA: 3-deoxy-D-arabino-heptulosonate 7-phosphate synthetase | D-Erythrose 4-phosphate + H2O + Phosphoenolpyruvate -> 2-Dehydro-3-deoxy-D-arabino-heptonate 7-phosphate + phosphate | cytosol | 4.1.2.15 | unknown gene and (B775_RS0104830 or B775_RS0105970) and unknown gene | -
DHQS: 3-dehydroquinate synthase | 2-Dehydro-3-deoxy-D-arabino-heptonate 7-phosphate -> 3-Dehydroquinate + phosphate | cytosol | 4.2.3.4 | B775_RS0117525 | -
DHQTi: 3-dehydroquinate dehydratase, irreversible | 3-Dehydroquinate -> 3-Dehydroshikimate + H2O | cytosol | 4.2.1.10 | B775_RS0114770 or B775_RS0111360 | -
DHSKDH: 3-Dehydroshikimate hydro-lyase | 3-Dehydroshikimate -> Protocatechuate + H2O | cytosol | 4.2.1.118 | B775_RS0114775 | -
SHK3Dr: shikimate dehydrogenase | 3-Dehydroshikimate + H+ + NADPH <-> NADP+ + Shikimate | cytosol | 1.1.1.25 | B775_RS0108045 | -
SHKK: shikimate kinase | ATP + Shikimate -> ADP + H+ + Shikimate 5-phosphate | cytosol | 2.7.1.71 | 1221278.3.3378_1.peg | -
PSCVT: 3-phosphoshikimate 1-carboxyvinyltransferase | Phosphoenolpyruvate + Shikimate 5-phosphate <-> 5-O-(1-Carboxyvinyl)-3-phosphoshikimate + phosphate | cytosol | 2.5.1.19 | 1221278.3.3175_23_6.peg | -
CHORS: chorismate synthase | 5-O-(1-Carboxyvinyl)-3-phosphoshikimate -> chorismate + phosphate | cytosol | 4.2.3.5 | 1221278.3.3454_9.peg | -
CHORM: chorismate mutase | chorismate -> Prephenate | cytosol | 5.4.99.5 | 1221278.3.3176_10_13.peg | -
LARGNAT: L-arogenate:2-oxoglutarate aminotransferase | L-Arogenate + Oxaloacetate <-> L-aspartate + Prephenate | cytosol | 2.6.1.57 | 1221278.3.1165_21.peg or 1221278.3.1318_21.peg or 1221278.3.1382_21.peg or 1221278.3.1678_16.peg or 1221278.3.1945_21.peg or 1221278.3.2595_20.peg or 1221278.3.3195_21.peg or 1221278.3.668_21.peg or 1221278.3.684_21.peg | -
PPNDH: prephenate dehydratase | H+ + Prephenate -> CO2 + H2O + keto-phenylpyruvate | cytosol | 4.2.1.51 | 1221278.3.3176_10_13.peg | -
PHETA1: Phenylalanine Transaminase | 2-Oxoglutarate + L-phenylalanine <-> L-glutamate + keto-phenylpyruvate | cytosol | 2.6.1.1, 2.6.1.42, 2.6.1.5, 2.6.1.57, 2.6.1.58, 2.6.1.9 | 1221278.3.1165_21.peg or 1221278.3.1318_21.peg or 1221278.3.1382_21.peg or 1221278.3.1678_16.peg or 1221278.3.1945_21.peg or 1221278.3.2595_20.peg or 1221278.3.3195_21.peg or 1221278.3.668_21.peg or 1221278.3.684_21.peg | -
PPOR: Phenylpyruvate:Oxygen Oxidoreductase (Hydroxylating, Decarboxylating) | O2 + keto-phenylpyruvate -> 2-Hydroxyphenylacetate + CO2 | cytosol | 1.13.11.27 | B775_RS0106985 | -
QUIDH: Quinate:pyrroloquinoline-quinone 5-oxidoreductase | Pyrroloquinoline-quinone + Quinate -> 3-Dehydroquinate + Reduced pyrroloquinoline-quinone | cytosol | 1.1.99.25 | B775_RS0114785 | -
r0545: Phenylacetaldehyde:NAD+ Oxidoreductase Phenylalanine Metabolism Styrene Degradation | H2O + NAD+ + phenylacetaldehyde -> 2 H+ + NADH + phenylacetate | cytosol | 1.2.1.5 | B775_RS0114920 | -
PACCOAL: Phenylacetate Coenzyme A Ligase | ATP + CoA + phenylacetate -> AMP + phenylacetyl-CoA(4-) + Diphosphate | cytosol | 6.2.1.30 | B775_RS0111260 | -
PHACOAO: predicted multicomponent oxygenase/reductase subunit for phenylacetic acid degradation | H2O + O2 + phenylacetyl-CoA(4-) -> cis-dihydrodiol derivative of phenylacetyl-CoA | cytosol | 1.14.13.149 | - | -
KACOAT2: Beta-ketoadipyl-CoA thiolase | CoA + cis-dihydrodiol derivative of phenylacetyl-CoA + H2O -> Acetyl-CoA + 3-hydroxyadipyl-CoA | cytosol | 2.3.1.16 | - | -